# Protein processing in endoplasmic reticulum - Sphingopyxis sp. 113P3
KEGG pathway sphp04141
Organism: Sphingopyxis sp. 113P3 (Prokaryotes > Bacteria > Alphaproteobacteria > Sphingopyxis)
The steps and any description are KEGG's general ones. This genome's genes are matched to them by orthology.
Class: Genetic Information Processing > Folding, sorting and degradation

[Genes]
LH20_06840: ATPase AAA [K13525]
LH20_22765: heat shock protein 90 [K04079]
LH20_10415: heat-shock protein [K13993]
